# Biosynthesis of secondary metabolites - Streptococcus agalactiae ILRI112 (part 1 of 2)
KEGG pathway sagr01110
Organism: Streptococcus agalactiae ILRI112 (Prokaryotes > Bacteria > Bacilli > Streptococcus)
Derived from the reference map by orthology, which does not show that the pathway is active here.
Class: Pathway map

[Riboflavin biosynthesis, plants and bacteria, GTP => riboflavin/FMN/FAD (module M00125, complete in this genome)]
Step 1: GTP <=> 2,5-Diamino-6-(5-phospho-D-ribosylamino)pyrimidin-4(3H)-one. GTP + 4 H2O <=> Formate + 2,5-Diamino-6-(5-phospho-D-ribosylamino)pyrimidin-4(3H)-one + 2 Orthophosphate (R00425, EC 3.5.4.25). Catalysed by 3,4-dihydroxy 2-butanone 4-phosphate synthase / GTP cyclohydrolase II: SAIL_8930.
Step 2: 2,5-Diamino-6-(5-phospho-D-ribosylamino)pyrimidin-4(3H)-one <=> 5-Amino-6-(5'-phosphoribosylamino)uracil. 2,5-Diamino-6-(5-phospho-D-ribosylamino)pyrimidin-4(3H)-one + H2O <=> 5-Amino-6-(5'-phosphoribosylamino)uracil + Ammonia (R03459, EC 3.5.4.26). Catalysed by diaminohydroxyphosphoribosylaminopyrimidine deaminase / 5-amino-6-(5-phosphoribosylamino)uracil reductase: SAIL_8910.
Step 3: 5-Amino-6-(5'-phosphoribosylamino)uracil <=> 5-Amino-6-(5'-phospho-D-ribitylamino)uracil. 5-Amino-6-(5'-phospho-D-ribitylamino)uracil + NADP+ <=> 5-Amino-6-(5'-phosphoribosylamino)uracil + NADPH + H+ (R03458, EC 1.1.1.193). Catalysed by diaminohydroxyphosphoribosylaminopyrimidine deaminase / 5-amino-6-(5-phosphoribosylamino)uracil reductase: SAIL_8910.
Step 4: 5-Amino-6-(5'-phospho-D-ribitylamino)uracil <=> 5-Amino-6-(1-D-ribitylamino)uracil. 5-Amino-6-(5'-phospho-D-ribitylamino)uracil + H2O <=> 5-Amino-6-(1-D-ribitylamino)uracil + Orthophosphate (R07280, EC 3.1.3.104). Catalysed by 5-amino-6-(5-phospho-D-ribitylamino)uracil phosphatase: SAIL_4420.
Step 5: New starting compound: D-Ribulose 5-phosphate <=> L-3,4-Dihydroxybutan-2-one 4-phosphate. D-Ribulose 5-phosphate <=> L-3,4-Dihydroxybutan-2-one 4-phosphate + Formate (R07281, EC 4.1.99.12). Catalysed by 3,4-dihydroxy 2-butanone 4-phosphate synthase / GTP cyclohydrolase II: SAIL_8930.
Step 6: 5-Amino-6-(1-D-ribitylamino)uracil + L-3,4-Dihydroxybutan-2-one 4-phosphate <=> 6,7-Dimethyl-8-(D-ribityl)lumazine. 5-Amino-6-(1-D-ribitylamino)uracil + L-3,4-Dihydroxybutan-2-one 4-phosphate <=> 6,7-Dimethyl-8-(D-ribityl)lumazine + 2 H2O + Orthophosphate (R04457, EC 2.5.1.78). Catalysed by 6,7-dimethyl-8-ribityllumazine synthase: SAIL_8940.
Step 7: 6,7-Dimethyl-8-(D-ribityl)lumazine <=> Riboflavin. 2 6,7-Dimethyl-8-(D-ribityl)lumazine <=> Riboflavin + 5-Amino-6-(1-D-ribitylamino)uracil (R00066, EC 2.5.1.9). Catalysed by riboflavin synthase: SAIL_8920.
Step 8: Riboflavin <=> FMN. ATP + Riboflavin <=> ADP + FMN (R00549, EC 2.7.1.26). Catalysed by riboflavin kinase / FMN adenylyltransferase: SAIL_11170.
Step 9: FMN <=> FAD. ATP + FMN <=> Diphosphate + FAD (R00161, EC 2.7.7.2). Catalysed by riboflavin kinase / FMN adenylyltransferase: SAIL_11170.

[Threonine biosynthesis, aspartate => homoserine => threonine (module M00018, complete in this genome)]
Step 1: L-Aspartate <=> 4-Phospho-L-aspartate. ATP + L-Aspartate <=> ADP + 4-Phospho-L-aspartate (R00480, EC 2.7.2.4). Catalysed by aspartate kinase: SAIL_4190.
Step 2: 4-Phospho-L-aspartate <=> L-Aspartate 4-semialdehyde. L-Aspartate 4-semialdehyde + Orthophosphate + NADP+ <=> 4-Phospho-L-aspartate + NADPH + H+ (R02291, EC 1.2.1.11). Catalysed by aspartate-semialdehyde dehydrogenase: SAIL_11660.
Step 3: L-Aspartate 4-semialdehyde <=> L-Homoserine. L-Homoserine + NAD+ <=> L-Aspartate 4-semialdehyde + NADH + H+ (R01773, EC 1.1.1.3). Catalysed by homoserine dehydrogenase: SAIL_12330. Alternatively: L-Homoserine + NADP+ <=> L-Aspartate 4-semialdehyde + NADPH + H+ (R01775, EC 1.1.1.3). Catalysed by homoserine dehydrogenase: SAIL_12330.
Step 4: L-Homoserine <=> O-Phospho-L-homoserine. ATP + L-Homoserine <=> ADP + O-Phospho-L-homoserine (R01771, EC 2.7.1.39). Catalysed by homoserine kinase: SAIL_12320.
Step 5: O-Phospho-L-homoserine <=> L-Threonine. O-Phospho-L-homoserine + H2O <=> L-Threonine + Orthophosphate (R01466, EC 4.2.3.1). Catalysed by threonine synthase: SAIL_920.

[dTDP-L-Rha biosynthesis, Glc-1P => dTDP-L-Rha (module M00793, complete in this genome)]
Step 1: D-Glucose 1-phosphate <=> dTDP-glucose. dTTP + D-Glucose 1-phosphate <=> Diphosphate + dTDP-glucose (R02328, EC 2.7.7.24). Catalysed by glucose-1-phosphate thymidylyltransferase: SAIL_13180.
Step 2: dTDP-glucose <=> dTDP-4-oxo-6-deoxy-D-glucose. dTDP-glucose <=> dTDP-4-oxo-6-deoxy-D-glucose + H2O (R06513, EC 4.2.1.46). Catalysed by dTDP-glucose 4,6-dehydratase: SAIL_13160.
Step 3: dTDP-4-oxo-6-deoxy-D-glucose <=> dTDP-4-dehydro-beta-L-rhamnose (R06514, EC 5.1.3.13). Catalysed by dTDP-4-dehydrorhamnose 3,5-epimerase: SAIL_13170.
Step 4: dTDP-4-dehydro-beta-L-rhamnose <=> dTDP-L-rhamnose. dTDP-L-rhamnose + NADP+ <=> dTDP-4-dehydro-beta-L-rhamnose + NADPH + H+ (R02777, EC 1.1.1.133). Catalysed by dTDP-4-dehydrorhamnose reductase: SAIL_14840.

[C10-C20 isoprenoid biosynthesis, bacteria (module M00364, complete in this genome)]
Step 1: Dimethylallyl diphosphate + Isopentenyl diphosphate <=> Geranyl diphosphate. Dimethylallyl diphosphate + Isopentenyl diphosphate <=> Diphosphate + Geranyl diphosphate (R01658, EC 2.5.1.1). Catalysed by geranylgeranyl diphosphate synthase, type II: SAIL_6150.
Step 2: Geranyl diphosphate + Isopentenyl diphosphate <=> trans,trans-Farnesyl diphosphate. Geranyl diphosphate + Isopentenyl diphosphate <=> Diphosphate + trans,trans-Farnesyl diphosphate (R02003, EC 2.5.1.10). Catalysed by geranylgeranyl diphosphate synthase, type II: SAIL_6150.
Step 3: trans,trans-Farnesyl diphosphate + Isopentenyl diphosphate <=> Geranylgeranyl diphosphate. trans,trans-Farnesyl diphosphate + Isopentenyl diphosphate <=> Diphosphate + Geranylgeranyl diphosphate (R02061, EC 2.5.1.29). Catalysed by geranylgeranyl diphosphate synthase, type II: SAIL_6150.

[Cysteine biosynthesis, serine => cysteine (module M00021, complete in this genome)]
Step 1: L-Serine <=> O-Acetyl-L-serine. L-Serine + Acetyl-CoA <=> O-Acetyl-L-serine + CoA (R00586, EC 2.3.1.30). Catalysed by serine O-acetyltransferase: SAIL_2710.
Step 2: O-Acetyl-L-serine + Hydrogen sulfide <=> L-Cysteine. O-Acetyl-L-serine + Hydrogen sulfide <=> L-Cysteine + Acetate (R00897, EC 2.5.1.47). Catalysed by cysteine synthase: SAIL_4090.

[Shikimate pathway, phosphoenolpyruvate + erythrose-4P => chorismate (module M00022, partly present)]
Step 1: Phosphoenolpyruvate + D-Erythrose 4-phosphate <=> 2-Dehydro-3-deoxy-D-arabino-heptonate 7-phosphate. Phosphoenolpyruvate + D-Erythrose 4-phosphate + H2O <=> 2-Dehydro-3-deoxy-D-arabino-heptonate 7-phosphate + Orthophosphate (R01826, EC 2.5.1.54). Catalysed by 3-deoxy-7-phosphoheptulonate synthase: SAIL_17410.
Step 2: 2-Dehydro-3-deoxy-D-arabino-heptonate 7-phosphate <=> 3-Dehydroquinate. 2-Dehydro-3-deoxy-D-arabino-heptonate 7-phosphate <=> 3-Dehydroquinate + Orthophosphate (R03083, EC 4.2.3.4). Catalysed by 3-dehydroquinate synthase: SAIL_14330.
Step 3: 3-Dehydroquinate <=> 3-Dehydroshikimate. 3-Dehydroquinate <=> 3-Dehydroshikimate + H2O (R03084, EC 4.2.1.10). Catalysed by 3-dehydroquinate dehydratase I: SAIL_14340.
Step 4: 3-Dehydroshikimate <=> Shikimate. Reaction R02413. No gene is listed for this step.
Step 5: Shikimate <=> Shikimate 3-phosphate. ATP + Shikimate <=> ADP + Shikimate 3-phosphate (R02412, EC 2.7.1.71). Catalysed by shikimate kinase: SAIL_6760.
Step 6: Shikimate 3-phosphate <=> 5-O-(1-Carboxyvinyl)-3-phosphoshikimate. Phosphoenolpyruvate + Shikimate 3-phosphate <=> Orthophosphate + 5-O-(1-Carboxyvinyl)-3-phosphoshikimate (R03460, EC 2.5.1.19). Catalysed by 3-phosphoshikimate 1-carboxyvinyltransferase: SAIL_6740.
Step 7: 5-O-(1-Carboxyvinyl)-3-phosphoshikimate <=> Chorismate. 5-O-(1-Carboxyvinyl)-3-phosphoshikimate <=> Chorismate + Orthophosphate (R01714, EC 4.2.3.5). Catalysed by chorismate synthase: SAIL_14320.

[C5 isoprenoid biosynthesis, mevalonate pathway (module M00095, partly present)]
Step 1: Acetyl-CoA <=> Acetoacetyl-CoA. 2 Acetyl-CoA <=> CoA + Acetoacetyl-CoA (R00238, EC 2.3.1.9). Catalysed by acetyl-CoA C-acetyltransferase: SAIL_5830.
Step 2: Acetoacetyl-CoA + Acetyl-CoA <=> (S)-3-Hydroxy-3-methylglutaryl-CoA. (S)-3-Hydroxy-3-methylglutaryl-CoA + CoA <=> Acetyl-CoA + H2O + Acetoacetyl-CoA (R01978, EC 2.3.3.10). Catalysed by hydroxymethylglutaryl-CoA synthase: SAIL_13610.
Step 3: (S)-3-Hydroxy-3-methylglutaryl-CoA <=> (R)-Mevalonate. Reaction R02082. No gene is listed for this step.
Step 4: (R)-Mevalonate <=> (R)-5-Phosphomevalonate. ATP + (R)-Mevalonate <=> ADP + (R)-5-Phosphomevalonate (R02245, EC 2.7.1.36). Catalysed by mevalonate kinase: SAIL_13720.
Step 5: (R)-5-Phosphomevalonate <=> (R)-5-Diphosphomevalonate. ATP + (R)-5-Phosphomevalonate <=> ADP + (R)-5-Diphosphomevalonate (R03245, EC 2.7.4.2). Catalysed by phosphomevalonate kinase: SAIL_13690.
Step 6: (R)-5-Diphosphomevalonate <=> Isopentenyl diphosphate. ATP + (R)-5-Diphosphomevalonate <=> ADP + Orthophosphate + Isopentenyl diphosphate + CO2 (R01121, EC 4.1.1.33). Catalysed by diphosphomevalonate decarboxylase: SAIL_13710.
Step 7: Isopentenyl diphosphate <=> Dimethylallyl diphosphate (R01123, EC 5.3.3.2). Catalysed by isopentenyl-diphosphate Delta-isomerase: SAIL_13680.

[Ornithine-ammonia cycle (module M00978, partly present)]
Step 1: Ammonia <=> L-Glutamine. ATP + L-Glutamate + Ammonia <=> ADP + Orthophosphate + L-Glutamine (R00253, EC 6.3.1.2). Catalysed by glutamine synthetase: SAIL_18210.
Step 2: L-Glutamine <=> Carbamoyl phosphate. 2 ATP + L-Glutamine + HCO3- + H2O <=> 2 ADP + Orthophosphate + L-Glutamate + Carbamoyl phosphate (R00575, EC 6.3.5.5). Catalysed by carbamoyl-phosphate synthase large subunit: SAIL_11560, SAIL_14170; carbamoyl-phosphate synthase small subunit: SAIL_11570, SAIL_14180.
Step 3: Carbamoyl phosphate <=> L-Citrulline. Carbamoyl phosphate + L-Ornithine <=> Orthophosphate + L-Citrulline (R01398, EC 2.1.3.3). Catalysed by ornithine carbamoyltransferase: SAIL_21200, SAIL_21600.
Step 4: L-Citrulline <=> N-(L-Arginino)succinate. ATP + L-Citrulline + L-Aspartate <=> AMP + Diphosphate + N-(L-Arginino)succinate (R01954, EC 6.3.4.5). Catalysed by argininosuccinate synthase: SAIL_1870.
Step 5: N-(L-Arginino)succinate <=> L-Arginine. N-(L-Arginino)succinate <=> Fumarate + L-Arginine (R01086, EC 4.3.2.1). Catalysed by argininosuccinate lyase: SAIL_1880.
Step 6: L-Arginine <=> CO2 + Ammonia. Reaction R13308. No gene is listed for this step.

[Trehalose biosynthesis, D-glucose-1P => trehalose (module M00565, partly present)]
Step 1: D-Glucose 1-phosphate <=> ADP-glucose. ATP + D-Glucose 1-phosphate <=> Diphosphate + ADP-glucose (R00948, EC 2.7.7.27). Catalysed by glucose-1-phosphate adenylyltransferase: SAIL_9980, SAIL_9990.
Step 2: ADP-glucose <=> Amylose. ADP-glucose + Amylose <=> ADP + Amylose (R02421, EC 2.4.1.21). Catalysed by starch synthase: SAIL_10000.
Step 3: Amylose <=> Starch (R02110, EC 2.4.1.18). Catalysed by 1,4-alpha-glucan branching enzyme: SAIL_9970.
Step 4: Starch <=> Maltodextrin. Reaction R11261. No gene is listed for this step.
Step 5: Maltodextrin <=> 1-alpha-D-[(1->4)-alpha-D-Glucosyl](n-1)-alpha-D-glucopyranoside. Reaction R01824. No gene is listed for this step.
Step 6: 1-alpha-D-[(1->4)-alpha-D-Glucosyl](n-1)-alpha-D-glucopyranoside <=> alpha,alpha-Trehalose. Reaction R11256. No gene is listed for this step.

[Further reactions]
* (S)-3-Hydroxy-3-methylglutaryl-CoA <=> (R)-Mevalonate. (R)-Mevalonate + CoA + 2 NAD+ <=> (S)-3-Hydroxy-3-methylglutaryl-CoA + 2 NADH + 2 H+ (R02081, EC 1.1.1.88). Catalysed by hydroxymethylglutaryl-CoA reductase: SAIL_13620.
* Pyruvate <=> (S)-2-Acetolactate. (S)-2-Acetolactate + CO2 <=> 2 Pyruvate (R00226, EC 2.2.1.6). Catalysed by acetolactate synthase I/II/III large subunit: SAIL_13100.
* 3-Methyl-2-oxobutanoic acid <=> L-Valine. L-Valine + 2-Oxoglutarate <=> 3-Methyl-2-oxobutanoic acid + L-Glutamate (R01214, EC 2.6.1.42). Catalysed by branched-chain amino acid aminotransferase: SAIL_12720.
* 2-Oxobutanoate <=> (S)-2-Aceto-2-hydroxybutanoate. Pyruvate + 2-Oxobutanoate <=> (S)-2-Aceto-2-hydroxybutanoate + CO2 (R08648, EC 2.2.1.6). Catalysed by acetolactate synthase I/II/III large subunit: SAIL_13100.
* (S)-3-Methyl-2-oxopentanoic acid <=> L-Isoleucine. L-Isoleucine + 2-Oxoglutarate <=> (S)-3-Methyl-2-oxopentanoic acid + L-Glutamate (R02199, EC 2.6.1.42). Catalysed by branched-chain amino acid aminotransferase: SAIL_12720.
* L-Histidinol phosphate <=> L-Histidinol. L-Histidinol phosphate + H2O <=> L-Histidinol + Orthophosphate (R03013, EC 3.1.3.15). Catalysed by histidinol-phosphatase (PHP family): SAIL_13340.
* 2-Phosphoglycolate <=> Glycolate. 2-Phosphoglycolate + H2O <=> Glycolate + Orthophosphate (R01334, EC 3.1.3.18). Catalysed by phosphoglycolate phosphatase: SAIL_8490.
* Glycine <=> L-Serine. 5,10-Methylenetetrahydrofolate + Glycine + H2O <=> Tetrahydrofolate + L-Serine (R00945, EC 2.1.2.1). Catalysed by glycine hydroxymethyltransferase: SAIL_11870.
* Glycine <=> Ammonia. Glycine + Tetrahydrofolate + NAD+ <=> 5,10-Methylenetetrahydrofolate + Ammonia + CO2 + NADH + H+ (R01221, EC 1.4.1.27). Catalysed by dihydrolipoyl dehydrogenase: SAIL_10250.
* 1,4-Dihydroxy-2-naphthoate + all-trans-Polyprenyl diphosphate <=> Demethylmenaquinol. all-trans-Polyprenyl diphosphate + 1,4-Dihydroxy-2-naphthoate <=> Demethylmenaquinol + Diphosphate + CO2 (R10757, EC 2.5.1.74). Catalysed by 1,4-dihydroxy-2-naphthoate polyprenyltransferase: SAIL_18030.
* D-Fructose 6-phosphate <=> D-Mannose 6-phosphate. D-Mannose 6-phosphate <=> D-Fructose 6-phosphate (R00772, EC 5.3.1.8). Catalysed by mannose-6-phosphate isomerase: SAIL_17440.
* 2-C-Methyl-D-erythritol 4-phosphate <=> 4-(Cytidine 5'-diphospho)-2-C-methyl-D-erythritol. 2-C-Methyl-D-erythritol 4-phosphate + CTP <=> 4-(Cytidine 5'-diphospho)-2-C-methyl-D-erythritol + Diphosphate (R05633, EC 2.7.7.60). Catalysed by 2-C-methyl-D-erythritol 4-phosphate cytidylyltransferase: SAIL_14750.
* 4-(Cytidine 5'-diphospho)-2-C-methyl-D-erythritol <=> 2-Phospho-4-(cytidine 5'-diphospho)-2-C-methyl-D-erythritol. 4-(Cytidine 5'-diphospho)-2-C-methyl-D-erythritol + ATP <=> 2-Phospho-4-(cytidine 5'-diphospho)-2-C-methyl-D-erythritol + ADP (R05634, EC 2.7.1.148). Catalysed by 4-diphosphocytidyl-2-C-methyl-D-erythritol kinase: SAIL_2220.
* Anthraniloyl-CoA <=> 2-Methylquinolin-4-ol. Anthraniloyl-CoA + 2 Malonyl-CoA <=> 2-Methylquinolin-4-ol + 3 CO2 + 3 CoA (R12049, EC 2.3.1.-). Catalysed by acyl carrier protein: SAIL_4240, SAIL_580, SAIL_8120.
* L-Methionine <=> S-Adenosyl-L-methionine. Orthophosphate + Diphosphate + S-Adenosyl-L-methionine <=> ATP + L-Methionine + H2O (R00177, EC 2.5.1.6). Catalysed by S-adenosylmethionine synthetase: SAIL_9760.
* Chorismate <=> Anthranilate. Chorismate + Ammonia <=> Anthranilate + Pyruvate + H2O (R00985, EC 4.1.3.27). Catalysed by anthranilate synthase component II: SAIL_5790.
* Chorismate <=> Anthranilate. Chorismate + L-Glutamine <=> Anthranilate + Pyruvate + L-Glutamate (R00986, EC 4.1.3.27). Catalysed by anthranilate synthase component II: SAIL_5790.
* 2-Dehydropantoate <=> (R)-Pantoate. (R)-Pantoate + NADP+ <=> 2-Dehydropantoate + NADPH + H+ (R02472, EC 1.1.1.169). Catalysed by 2-dehydropantoate 2-reductase: SAIL_14020.
* Chorismate <=> Prephenate (R01715, EC 5.4.99.5). Catalysed by chorismate mutase: SAIL_6610.
* trans,trans-Farnesyl diphosphate <=> di-trans,poly-cis-Undecaprenyl diphosphate. trans,trans-Farnesyl diphosphate + 8 Isopentenyl diphosphate <=> di-trans,poly-cis-Undecaprenyl diphosphate + 8 Diphosphate (R06447, EC 2.5.1.31). Catalysed by undecaprenyl diphosphate synthase: SAIL_19330.
* Acyl-carrier protein + Malonyl-CoA <=> Malonyl-[acyl-carrier protein]. Malonyl-CoA + Acyl-carrier protein <=> CoA + Malonyl-[acyl-carrier protein] (R01626, EC 2.3.1.39). Catalysed by [acyl-carrier-protein] S-malonyltransferase: SAIL_4260.
* Acetyl-CoA <=> Malonyl-CoA. ATP + Acetyl-CoA + HCO3- <=> ADP + Orthophosphate + Malonyl-CoA (R00742, EC 6.4.1.2). Catalysed by acetyl-CoA carboxylase, biotin carboxylase subunit: SAIL_4310; acetyl-CoA carboxylase carboxyl transferase subunit alpha: SAIL_4330; acetyl-CoA carboxylase carboxyl transferase subunit beta: SAIL_4320; acetyl-CoA carboxylase biotin carboxyl carrier protein: SAIL_4290.
* Malonyl-CoA <=> Dodecanoyl-[acyl-carrier protein]. Malonyl-CoA + Acetyl-CoA <=> Dodecanoyl-[acyl-carrier protein] (R11671). Catalysed by 3-oxoacyl-[acyl-carrier protein] reductase: SAIL_16020, SAIL_4270; [acyl-carrier-protein] S-malonyltransferase: SAIL_4260.
* Phosphoenolpyruvate + Glycerone <=> Pyruvate + Glycerone phosphate (R01012, EC 2.7.1.121). Catalysed by phosphoenolpyruvate---glycerone phosphotransferase subunit DhaK: SAIL_17010.
* Pyruvate <=> Phosphoenolpyruvate. ATP + Pyruvate <=> ADP + Phosphoenolpyruvate (R00200, EC 2.7.1.40). Catalysed by pyruvate kinase: SAIL_10600.
* Pyruvate <=> Acetyl-CoA. Pyruvate + CoA + NAD+ <=> Acetyl-CoA + CO2 + NADH + H+ (R00209, EC 1.2.1.104). Catalysed by pyruvate dehydrogenase E1 component subunit alpha: SAIL_10220; pyruvate dehydrogenase E1 component subunit beta: SAIL_10230; dihydrolipoyl dehydrogenase: SAIL_10250; pyruvate dehydrogenase E2 component (dihydrolipoyllysine-residue acetyltransferase): SAIL_10240.
* Dimethylallyl diphosphate <=> tRNA containing 6-isopentenyladenosine. Dimethylallyl diphosphate + tRNA adenine <=> Diphosphate + tRNA containing 6-isopentenyladenosine (R01122, EC 2.5.1.75). Catalysed by tRNA dimethylallyltransferase: SAIL_13300.
* (S)-2-Acetolactate <=> (R)-Acetoin. (S)-2-Acetolactate <=> (R)-Acetoin + CO2 (R02948, EC 4.1.1.5). Catalysed by acetolactate decarboxylase: SAIL_13090.
* Diacetyl <=> (S)-Acetoin. Diacetyl + NADH + H+ <=> (S)-Acetoin + NAD+ (R09078, EC 1.1.1.304). Catalysed by meso-butanediol dehydrogenase / (S,S)-butanediol dehydrogenase / diacetyl reductase: SAIL_6420.
* L-Valine <=> 3-Methyl-2-oxobutanoic acid. L-Valine + Pyruvate <=> 3-Methyl-2-oxobutanoic acid + L-Alanine (R01215, EC 2.6.1.66). Catalysed by alanine-synthesizing transaminase: SAIL_17300.
* 2-Oxoglutarate <=> Succinyl-CoA. 2-Oxoglutarate + CoA + NAD+ <=> Succinyl-CoA + CO2 + NADH + H+ (R08549, EC 1.2.1.105). Catalysed by dihydrolipoyl dehydrogenase: SAIL_10250.
* L-Glutamate <=> L-Glutamyl 5-phosphate. ATP + L-Glutamate <=> ADP + L-Glutamyl 5-phosphate (R00239, EC 2.7.2.11). Catalysed by glutamate 5-kinase: SAIL_3540.
* 3-Phospho-D-glycerate <=> 3-Phospho-D-glyceroyl phosphate. ATP + 3-Phospho-D-glycerate <=> ADP + 3-Phospho-D-glyceroyl phosphate (R01512, EC 2.7.2.3). Catalysed by phosphoglycerate kinase: SAIL_18240.
* 3-Phospho-D-glycerate <=> 3-Phosphonooxypyruvate. 3-Phospho-D-glycerate + NAD+ <=> 3-Phosphonooxypyruvate + NADH + H+ (R01513, EC 1.1.1.95). Catalysed by D-3-phosphoglycerate dehydrogenase / 2-oxoglutarate reductase: SAIL_16200.
* L-Serine <=> Pyruvate. L-Serine <=> Pyruvate + Ammonia (R00220, EC 4.3.1.17). Catalysed by L-serine dehydratase: SAIL_21400, SAIL_21410.
* L-Serine <=> O-Phospho-L-serine. O-Phospho-L-serine + H2O <=> L-Serine + Orthophosphate (R00582, EC 3.1.3.3). Catalysed by phosphoserine phosphatase: SAIL_6690.
* O-Phospho-L-serine <=> 3-Phosphonooxypyruvate. O-Phospho-L-serine + 2-Oxoglutarate <=> 3-Phosphonooxypyruvate + L-Glutamate (R04173, EC 2.6.1.52). Catalysed by phosphoserine aminotransferase: SAIL_16230.
